# Cardiolipin Biosynthesis CL(18:1(9Z)/22:6(4Z,7Z,10Z,13Z,16Z,19Z)/22:6(4Z,7Z,10Z,13Z,16Z,19Z)/20:3(11Z,14Z,17Z)) (SMP0216408, PW218101)

Organism: Homo sapiens
Category: Metabolic

## Summary
Cardiolipin (CL) is an important component of the inner mitochondrial membrane where it constitutes about 20% of the total lipid composition. It is essential for the optimal function of numerous enzymes that are involved in mitochondrial energy metabolism (Wikipedia). Cardiolipin biosynthesis occurs mainly in the mitochondria, but there also exists an alternative synthesis route for CDP-diacylglycerol that takes place in the endoplasmic reticulum. This second route may supplement this pathway. All membrane-localized enzymes are coloured dark green in the image. First, dihydroxyacetone phosphate (or glycerone phosphate) from glycolysis is used by the cytosolic enzyme glycerol-3-phosphate dehydrogenase [NAD(+)] to synthesize sn-glycerol 3-phosphate. Second, the mitochondrial outer membrane enzyme glycerol-3-phosphate acyltransferase esterifies an acyl-group to the sn-1 position of sn-glycerol 3-phosphate to form 1-acyl-sn-glycerol 3-phosphate (lysophosphatidic acid or LPA). Third, the enzyme 1-acyl-sn-glycerol-3-phosphate acyltransferase converts LPA into phosphatidic acid (PA or 1,2-diacyl-sn-glycerol 3-phosphate) by esterifying an acyl-group to the sn-2 position of the glycerol backbone. PA is then transferred to the inner mitochondrial membrane to continue cardiolipin synthesis. Fourth, magnesium-dependent phosphatidate cytidylyltransferase catalyzes the conversion of PA into CDP-diacylglycerol. Fifth, CDP-diacylglycerol--glycerol-3-phosphate 3-phosphatidyltransferase synthesizes phosphatidylglycerophosphate (PGP). Sixth, phosphatidylglycerophosphatase and protein-tyrosine phosphatase dephosphorylates PGP to form phosphatidylglycerol (PG). Last, cardiolipin synthase catalyzes the synthesis of cardiolipin by transferring a phosphatidyl group from a second CDP-diacylglycerol to PG. It requires a divalent metal cation cofactor.

## Reactions among these elements
1. Dihydroxyacetone phosphate + NADH => Glycerol 3-phosphate + NAD; catalyst: Glycerol-3-phosphate dehydrogenase [NAD(+)], cytoplasmic (GPD1)
2. Oleoyl-CoA + Glycerol 3-phosphate => Coenzyme A + LysoPA(18:1(9Z)/0:0); catalyst: Glycerol-3-phosphate acyltransferase (GPAM), glycerol-3-phosphate acyltransferase
3. LysoPA(18:1(9Z)/0:0) + Docosahexaenoyl-CoA => PA(18:1(9Z)/22:6(4Z,7Z,10Z,13Z,16Z,19Z)) + Coenzyme A; catalyst: 1-Acyl-sn-glycerol-3-phosphate acyltransferase epsilon (AGPAT5)
4. Cytidine triphosphate + PA(18:1(9Z)/22:6(4Z,7Z,10Z,13Z,16Z,19Z)) => Pyrophosphate + CDP-DG(18:1(9Z)/22:6(4Z,7Z,10Z,13Z,16Z,19Z)); catalyst: Phosphatidate cytidylyltransferase 2 (CDS2)
5. CDP-DG(18:1(9Z)/22:6(4Z,7Z,10Z,13Z,16Z,19Z)) + Glycerol 3-phosphate => PGP(18:1(9Z)/22:6(4Z,7Z,10Z,13Z,16Z,19Z)) + Cytidine monophosphate; catalyst: CDP-diacylglycerol--glycerol-3-phosphate 3-phosphatidyltransferase, mitochondrial (PGS1)

## Proteins
Glycerol-3-phosphate dehydrogenase [NAD(+)], cytoplasmic (GPD1, P21695); 1-Acyl-sn-glycerol-3-phosphate acyltransferase epsilon (AGPAT5, Q9NUQ2); Phosphatidate cytidylyltransferase 2 (CDS2, O95674); CDP-diacylglycerol--glycerol-3-phosphate 3-phosphatidyltransferase, mitochondrial (PGS1, Q32NB8); Phosphatidylglycerophosphatase and protein-tyrosine phosphatase 1 (PTPMT1, Q8WUK0); Cardiolipin synthase (CRLS1, Q9UJA2); Glycerol-3-phosphate acyltransferase

## Genes in the diagram
GPAM

## Metabolites
CDP-DG(18:1(9Z)/22:6(4Z,7Z,10Z,13Z,16Z,19Z)); Coenzyme A; Cytidine monophosphate; Cytidine triphosphate; Dihydroxyacetone phosphate; Docosahexaenoyl-CoA; Glycerol 3-phosphate; Hydrogen Ion; LysoPA(18:1(9Z)/0:0); NAD; NADH; Oleoyl-CoA; PA(18:1(9Z)/22:6(4Z,7Z,10Z,13Z,16Z,19Z)); PG(16:0/16:0); PGP(18:1(9Z)/22:6(4Z,7Z,10Z,13Z,16Z,19Z)); Phosphate; Pyrophosphate; Water

## References
PMID 16678169, PMID 21173190, PMID 22409430, PMID 18238778, PMID 16460752, PMID 24549054, PMID 7772607, PMID 14702039, PMID 17974005